Pathway: Fatty acid metabolism - Vibrio cholerae O1 LMA3984-4
KEGG pathway vcl01212
Organism: Vibrio cholerae O1 LMA3984-4 (Prokaryotes > Bacteria > other Gammaproteobacteria > Vibrio)
Derived from the reference map by orthology, which does not show that the pathway is active here.
Only part of this genome's gene assignments is listed here.
Class: Pathway map

[Fatty acid biosynthesis, elongation (module M00083, complete in this genome)]
1. Acetyl-[acyl-carrier protein] + Malonyl-[acyl-carrier protein] => Acetoacetyl-[acp]. Acetyl-[acyl-carrier protein] + Malonyl-[acyl-carrier protein] <=> Acetoacetyl-[acp] + CO2 + Acyl-carrier protein (R04355, EC 2.3.1.179, 2.3.1.41). Catalysed by 3-oxoacyl-[acyl-carrier-protein] synthase I: VCLMA_A1843; 3-oxoacyl-[acyl-carrier-protein] synthase II: VCLMA_A1758.
2. Acetoacetyl-[acp] => (3R)-3-Hydroxybutanoyl-[acyl-carrier protein]. (3R)-3-Hydroxybutanoyl-[acyl-carrier protein] + NADP+ <=> Acetoacetyl-[acp] + NADPH + H+ (R04533, EC 1.1.1.100). Catalysed by 3-oxoacyl-[acyl-carrier protein] reductase: VCLMA_A1760.
3. (3R)-3-Hydroxybutanoyl-[acyl-carrier protein] => But-2-enoyl-[acyl-carrier protein]. (3R)-3-Hydroxybutanoyl-[acyl-carrier protein] <=> But-2-enoyl-[acyl-carrier protein] + H2O (R04428, EC 4.2.1.59). Catalysed by 3-hydroxyacyl-[acyl-carrier protein] dehydratase / trans-2-decenoyl-[acyl-carrier protein] isomerase: VCLMA_A1284; 3-hydroxyacyl-[acyl-carrier-protein] dehydratase: VCLMA_A1972.
4. But-2-enoyl-[acyl-carrier protein] => Butyryl-[acp]. Butyryl-[acp] + NAD+ <=> But-2-enoyl-[acyl-carrier protein] + NADH + H+ (R04429, EC 1.3.1.9). Catalysed by enoyl-[acyl-carrier protein] reductase / trans-2-enoyl-CoA reductase (NAD+): VCLMA_A1521, VCLMA_B0566.
5. Butyryl-[acp] + Malonyl-[acyl-carrier protein] => 3-Oxohexanoyl-[acp]. Butyryl-[acp] + Malonyl-[acyl-carrier protein] <=> 3-Oxohexanoyl-[acp] + CO2 + Acyl-carrier protein (R04952, EC 2.3.1.179, 2.3.1.41). Catalysed by 3-oxoacyl-[acyl-carrier-protein] synthase I: VCLMA_A1843; 3-oxoacyl-[acyl-carrier-protein] synthase II: VCLMA_A1758.
6. 3-Oxohexanoyl-[acp] => (3R)-3-Hydroxyhexanoyl-[acyl-carrier protein]. (3R)-3-Hydroxyhexanoyl-[acyl-carrier protein] + NADP+ <=> 3-Oxohexanoyl-[acp] + NADPH + H+ (R04953, EC 1.1.1.100). Catalysed by 3-oxoacyl-[acyl-carrier protein] reductase: VCLMA_A1760.
7. (3R)-3-Hydroxyhexanoyl-[acyl-carrier protein] => trans-Hex-2-enoyl-[acp]. (3R)-3-Hydroxyhexanoyl-[acyl-carrier protein] <=> trans-Hex-2-enoyl-[acp] + H2O (R04954, EC 4.2.1.59). Catalysed by 3-hydroxyacyl-[acyl-carrier protein] dehydratase / trans-2-decenoyl-[acyl-carrier protein] isomerase: VCLMA_A1284; 3-hydroxyacyl-[acyl-carrier-protein] dehydratase: VCLMA_A1972.
8. trans-Hex-2-enoyl-[acp] => Hexanoyl-[acp]. Hexanoyl-[acp] + NAD+ <=> trans-Hex-2-enoyl-[acp] + NADH + H+ (R04955, EC 1.3.1.9). Catalysed by enoyl-[acyl-carrier protein] reductase / trans-2-enoyl-CoA reductase (NAD+): VCLMA_A1521, VCLMA_B0566.
9. Hexanoyl-[acp] + Malonyl-[acyl-carrier protein] => 3-Oxooctanoyl-[acp]. Hexanoyl-[acp] + Malonyl-[acyl-carrier protein] <=> 3-Oxooctanoyl-[acp] + CO2 + Acyl-carrier protein (R04957, EC 2.3.1.179, 2.3.1.41). Catalysed by 3-oxoacyl-[acyl-carrier-protein] synthase I: VCLMA_A1843; 3-oxoacyl-[acyl-carrier-protein] synthase II: VCLMA_A1758.
10. 3-Oxooctanoyl-[acp] => (3R)-3-Hydroxyoctanoyl-[acyl-carrier protein]. (3R)-3-Hydroxyoctanoyl-[acyl-carrier protein] + NADP+ <=> 3-Oxooctanoyl-[acp] + NADPH + H+ (R04536, EC 1.1.1.100). Catalysed by 3-oxoacyl-[acyl-carrier protein] reductase: VCLMA_A1760.
11. (3R)-3-Hydroxyoctanoyl-[acyl-carrier protein] => trans-Oct-2-enoyl-[acp]. (3R)-3-Hydroxyoctanoyl-[acyl-carrier protein] <=> trans-Oct-2-enoyl-[acp] + H2O (R04537, EC 4.2.1.59). Catalysed by 3-hydroxyacyl-[acyl-carrier protein] dehydratase / trans-2-decenoyl-[acyl-carrier protein] isomerase: VCLMA_A1284; 3-hydroxyacyl-[acyl-carrier-protein] dehydratase: VCLMA_A1972.
12. trans-Oct-2-enoyl-[acp] => Octanoyl-[acp]. Octanoyl-[acp] + NAD+ <=> trans-Oct-2-enoyl-[acp] + NADH + H+ (R04958, EC 1.3.1.9). Catalysed by enoyl-[acyl-carrier protein] reductase / trans-2-enoyl-CoA reductase (NAD+): VCLMA_A1521, VCLMA_B0566.
13. Octanoyl-[acp] + Malonyl-[acyl-carrier protein] => 3-Oxodecanoyl-[acp]. Octanoyl-[acp] + Malonyl-[acyl-carrier protein] <=> 3-Oxodecanoyl-[acp] + CO2 + Acyl-carrier protein (R04960, EC 2.3.1.179, 2.3.1.41). Catalysed by 3-oxoacyl-[acyl-carrier-protein] synthase I: VCLMA_A1843; 3-oxoacyl-[acyl-carrier-protein] synthase II: VCLMA_A1758.
14. 3-Oxodecanoyl-[acp] => (3R)-3-Hydroxydecanoyl-[acyl-carrier protein]. (3R)-3-Hydroxydecanoyl-[acyl-carrier protein] + NADP+ <=> 3-Oxodecanoyl-[acp] + NADPH (R04534, EC 1.1.1.100). Catalysed by 3-oxoacyl-[acyl-carrier protein] reductase: VCLMA_A1760.
15. (3R)-3-Hydroxydecanoyl-[acyl-carrier protein] => trans-Dec-2-enoyl-[acp]. (3R)-3-Hydroxydecanoyl-[acyl-carrier protein] <=> trans-Dec-2-enoyl-[acp] + H2O (R04535, EC 4.2.1.59). Catalysed by 3-hydroxyacyl-[acyl-carrier protein] dehydratase / trans-2-decenoyl-[acyl-carrier protein] isomerase: VCLMA_A1284; 3-hydroxyacyl-[acyl-carrier-protein] dehydratase: VCLMA_A1972.
16. trans-Dec-2-enoyl-[acp] => Decanoyl-[acp]. Decanoyl-[acp] + NAD+ <=> trans-Dec-2-enoyl-[acp] + NADH + H+ (R04961, EC 1.3.1.9). Catalysed by enoyl-[acyl-carrier protein] reductase / trans-2-enoyl-CoA reductase (NAD+): VCLMA_A1521, VCLMA_B0566.
17. Decanoyl-[acp] + Malonyl-[acyl-carrier protein] => 3-Oxododecanoyl-[acp]. Decanoyl-[acp] + Malonyl-[acyl-carrier protein] <=> 3-Oxododecanoyl-[acp] + CO2 + Acyl-carrier protein (R04963, EC 2.3.1.179, 2.3.1.41). Catalysed by 3-oxoacyl-[acyl-carrier-protein] synthase I: VCLMA_A1843; 3-oxoacyl-[acyl-carrier-protein] synthase II: VCLMA_A1758.
18. 3-Oxododecanoyl-[acp] => (3R)-3-Hydroxydodecanoyl-[acyl-carrier protein]. (3R)-3-Hydroxydodecanoyl-[acyl-carrier protein] + NADP+ <=> 3-Oxododecanoyl-[acp] + NADPH + H+ (R04964, EC 1.1.1.100). Catalysed by 3-oxoacyl-[acyl-carrier protein] reductase: VCLMA_A1760.
19. (3R)-3-Hydroxydodecanoyl-[acyl-carrier protein] => trans-Dodec-2-enoyl-[acp]. (3R)-3-Hydroxydodecanoyl-[acyl-carrier protein] <=> trans-Dodec-2-enoyl-[acp] + H2O (R04965, EC 4.2.1.59). Catalysed by 3-hydroxyacyl-[acyl-carrier protein] dehydratase / trans-2-decenoyl-[acyl-carrier protein] isomerase: VCLMA_A1284; 3-hydroxyacyl-[acyl-carrier-protein] dehydratase: VCLMA_A1972.
20. trans-Dodec-2-enoyl-[acp] => Dodecanoyl-[acyl-carrier protein]. Dodecanoyl-[acyl-carrier protein] + NAD+ <=> trans-Dodec-2-enoyl-[acp] + NADH + H+ (R04724, EC 1.3.1.9). Catalysed by enoyl-[acyl-carrier protein] reductase / trans-2-enoyl-CoA reductase (NAD+): VCLMA_A1521, VCLMA_B0566.
21. Dodecanoyl-[acyl-carrier protein] + Malonyl-[acyl-carrier protein] => 3-Oxotetradecanoyl-[acp]. Dodecanoyl-[acyl-carrier protein] + Malonyl-[acyl-carrier protein] <=> 3-Oxotetradecanoyl-[acp] + CO2 + Acyl-carrier protein (R04726, EC 2.3.1.179, 2.3.1.41). Catalysed by 3-oxoacyl-[acyl-carrier-protein] synthase I: VCLMA_A1843; 3-oxoacyl-[acyl-carrier-protein] synthase II: VCLMA_A1758.
22. 3-Oxotetradecanoyl-[acp] => (3R)-3-Hydroxytetradecanoyl-[acyl-carrier protein]. (3R)-3-Hydroxytetradecanoyl-[acyl-carrier protein] + NADP+ <=> 3-Oxotetradecanoyl-[acp] + NADPH + H+ (R04566, EC 1.1.1.100). Catalysed by 3-oxoacyl-[acyl-carrier protein] reductase: VCLMA_A1760.
23. (3R)-3-Hydroxytetradecanoyl-[acyl-carrier protein] => trans-Tetradec-2-enoyl-[acp]. (3R)-3-Hydroxytetradecanoyl-[acyl-carrier protein] <=> trans-Tetradec-2-enoyl-[acp] + H2O (R04568, EC 4.2.1.59). Catalysed by 3-hydroxyacyl-[acyl-carrier protein] dehydratase / trans-2-decenoyl-[acyl-carrier protein] isomerase: VCLMA_A1284; 3-hydroxyacyl-[acyl-carrier-protein] dehydratase: VCLMA_A1972.
24. trans-Tetradec-2-enoyl-[acp] => Tetradecanoyl-[acp]. Tetradecanoyl-[acp] + NAD+ <=> trans-Tetradec-2-enoyl-[acp] + NADH + H+ (R04966, EC 1.3.1.9). Catalysed by enoyl-[acyl-carrier protein] reductase / trans-2-enoyl-CoA reductase (NAD+): VCLMA_A1521, VCLMA_B0566.
25. Tetradecanoyl-[acp] + Malonyl-[acyl-carrier protein] => 3-Oxohexadecanoyl-[acp]. Tetradecanoyl-[acp] + Malonyl-[acyl-carrier protein] <=> 3-Oxohexadecanoyl-[acp] + CO2 + Acyl-carrier protein (R04968, EC 2.3.1.179, 2.3.1.41). Catalysed by 3-oxoacyl-[acyl-carrier-protein] synthase I: VCLMA_A1843; 3-oxoacyl-[acyl-carrier-protein] synthase II: VCLMA_A1758.
26. 3-Oxohexadecanoyl-[acp] => (3R)-3-Hydroxypalmitoyl-[acyl-carrier protein]. (3R)-3-Hydroxypalmitoyl-[acyl-carrier protein] + NADP+ <=> 3-Oxohexadecanoyl-[acp] + NADPH + H+ (R04543, EC 1.1.1.100). Catalysed by 3-oxoacyl-[acyl-carrier protein] reductase: VCLMA_A1760.
27. (3R)-3-Hydroxypalmitoyl-[acyl-carrier protein] => trans-Hexadec-2-enoyl-[acp]. (3R)-3-Hydroxypalmitoyl-[acyl-carrier protein] <=> trans-Hexadec-2-enoyl-[acp] + H2O (R04544, EC 4.2.1.59). Catalysed by 3-hydroxyacyl-[acyl-carrier protein] dehydratase / trans-2-decenoyl-[acyl-carrier protein] isomerase: VCLMA_A1284; 3-hydroxyacyl-[acyl-carrier-protein] dehydratase: VCLMA_A1972.
28. trans-Hexadec-2-enoyl-[acp] => Hexadecanoyl-[acp]. Hexadecanoyl-[acp] + NAD+ <=> trans-Hexadec-2-enoyl-[acp] + NADH + H+ (R04969, EC 1.3.1.9). Catalysed by enoyl-[acyl-carrier protein] reductase / trans-2-enoyl-CoA reductase (NAD+): VCLMA_A1521, VCLMA_B0566.

[beta-Oxidation (module M00087, complete in this genome)]
1. Palmitoyl-CoA => trans-Hexadec-2-enoyl-CoA. Palmitoyl-CoA + FAD <=> trans-Hexadec-2-enoyl-CoA + FADH2 (R01279, EC 1.3.99.-). Catalysed by acyl-CoA dehydrogenase: VCLMA_A1522.
2. trans-Hexadec-2-enoyl-CoA <=> (S)-3-Hydroxyhexadecanoyl-CoA. (S)-3-Hydroxyhexadecanoyl-CoA <=> trans-Hexadec-2-enoyl-CoA + H2O (R04738, EC 4.2.1.17). Catalysed by 3-hydroxyacyl-CoA dehydrogenase / enoyl-CoA hydratase / 3-hydroxybutyryl-CoA epimerase: VCLMA_A0903; 3-hydroxyacyl-CoA dehydrogenase / enoyl-CoA hydratase / 3-hydroxybutyryl-CoA epimerase / enoyl-CoA isomerase: VCLMA_A2448.
3. (S)-3-Hydroxyhexadecanoyl-CoA <=> 3-Oxopalmitoyl-CoA. (S)-3-Hydroxyhexadecanoyl-CoA + NAD+ <=> 3-Oxopalmitoyl-CoA + NADH + H+ (R04737, EC 1.1.1.35). Catalysed by 3-hydroxyacyl-CoA dehydrogenase / enoyl-CoA hydratase / 3-hydroxybutyryl-CoA epimerase: VCLMA_A0903; 3-hydroxyacyl-CoA dehydrogenase / enoyl-CoA hydratase / 3-hydroxybutyryl-CoA epimerase / enoyl-CoA isomerase: VCLMA_A2448.
4. 3-Oxopalmitoyl-CoA <=> Tetradecanoyl-CoA + Acetyl-CoA. Tetradecanoyl-CoA + Acetyl-CoA <=> CoA + 3-Oxopalmitoyl-CoA (R03991, EC 2.3.1.16). Catalysed by acetyl-CoA acyltransferase: VCLMA_A0902, VCLMA_A2449.
5. Tetradecanoyl-CoA => trans-Tetradec-2-enoyl-CoA. Tetradecanoyl-CoA + FAD <=> trans-Tetradec-2-enoyl-CoA + FADH2 (R03990, EC 1.3.99.-). Catalysed by acyl-CoA dehydrogenase: VCLMA_A1522.
6. trans-Tetradec-2-enoyl-CoA <=> (S)-3-Hydroxytetradecanoyl-CoA. (S)-3-Hydroxytetradecanoyl-CoA <=> trans-Tetradec-2-enoyl-CoA + H2O (R04740, EC 4.2.1.17). Catalysed by 3-hydroxyacyl-CoA dehydrogenase / enoyl-CoA hydratase / 3-hydroxybutyryl-CoA epimerase: VCLMA_A0903; 3-hydroxyacyl-CoA dehydrogenase / enoyl-CoA hydratase / 3-hydroxybutyryl-CoA epimerase / enoyl-CoA isomerase: VCLMA_A2448.
7. (S)-3-Hydroxytetradecanoyl-CoA <=> 3-Oxotetradecanoyl-CoA. (S)-3-Hydroxytetradecanoyl-CoA + NAD+ <=> 3-Oxotetradecanoyl-CoA + NADH (R04739, EC 1.1.1.35). Catalysed by 3-hydroxyacyl-CoA dehydrogenase / enoyl-CoA hydratase / 3-hydroxybutyryl-CoA epimerase: VCLMA_A0903; 3-hydroxyacyl-CoA dehydrogenase / enoyl-CoA hydratase / 3-hydroxybutyryl-CoA epimerase / enoyl-CoA isomerase: VCLMA_A2448.
8. 3-Oxotetradecanoyl-CoA <=> Lauroyl-CoA + Acetyl-CoA. Lauroyl-CoA + Acetyl-CoA <=> CoA + 3-Oxotetradecanoyl-CoA (R03858, EC 2.3.1.16). Catalysed by acetyl-CoA acyltransferase: VCLMA_A0902, VCLMA_A2449.
9. Lauroyl-CoA => 2-trans-Dodecenoyl-CoA. Lauroyl-CoA + FAD <=> 2-trans-Dodecenoyl-CoA + FADH2 (R03857, EC 1.3.99.-). Catalysed by acyl-CoA dehydrogenase: VCLMA_A1522.
10. 2-trans-Dodecenoyl-CoA <=> (S)-3-Hydroxydodecanoyl-CoA. (S)-3-Hydroxydodecanoyl-CoA <=> 2-trans-Dodecenoyl-CoA + H2O (R04170, EC 4.2.1.17). Catalysed by 3-hydroxyacyl-CoA dehydrogenase / enoyl-CoA hydratase / 3-hydroxybutyryl-CoA epimerase: VCLMA_A0903; 3-hydroxyacyl-CoA dehydrogenase / enoyl-CoA hydratase / 3-hydroxybutyryl-CoA epimerase / enoyl-CoA isomerase: VCLMA_A2448.
11. (S)-3-Hydroxydodecanoyl-CoA <=> 3-Oxododecanoyl-CoA. (S)-3-Hydroxydodecanoyl-CoA + NAD+ <=> 3-Oxododecanoyl-CoA + NADH + H+ (R04741, EC 1.1.1.35). Catalysed by 3-hydroxyacyl-CoA dehydrogenase / enoyl-CoA hydratase / 3-hydroxybutyryl-CoA epimerase: VCLMA_A0903; 3-hydroxyacyl-CoA dehydrogenase / enoyl-CoA hydratase / 3-hydroxybutyryl-CoA epimerase / enoyl-CoA isomerase: VCLMA_A2448.
12. 3-Oxododecanoyl-CoA <=> Decanoyl-CoA + Acetyl-CoA. Decanoyl-CoA + Acetyl-CoA <=> CoA + 3-Oxododecanoyl-CoA (R04742, EC 2.3.1.16). Catalysed by acetyl-CoA acyltransferase: VCLMA_A0902, VCLMA_A2449.
13. Decanoyl-CoA => trans-Dec-2-enoyl-CoA. Decanoyl-CoA + FAD <=> trans-Dec-2-enoyl-CoA + FADH2 (R04754, EC 1.3.99.-). Catalysed by acyl-CoA dehydrogenase: VCLMA_A1522.
14. trans-Dec-2-enoyl-CoA <=> (S)-Hydroxydecanoyl-CoA. (S)-Hydroxydecanoyl-CoA <=> trans-Dec-2-enoyl-CoA + H2O (R04744, EC 4.2.1.17). Catalysed by 3-hydroxyacyl-CoA dehydrogenase / enoyl-CoA hydratase / 3-hydroxybutyryl-CoA epimerase: VCLMA_A0903; 3-hydroxyacyl-CoA dehydrogenase / enoyl-CoA hydratase / 3-hydroxybutyryl-CoA epimerase / enoyl-CoA isomerase: VCLMA_A2448.
15. (S)-Hydroxydecanoyl-CoA <=> 3-Oxodecanoyl-CoA. Reaction R04743.
16. 3-Oxodecanoyl-CoA <=> Octanoyl-CoA + Acetyl-CoA. Octanoyl-CoA + Acetyl-CoA <=> CoA + 3-Oxodecanoyl-CoA (R03778, EC 2.3.1.16). Catalysed by acetyl-CoA acyltransferase: VCLMA_A0902, VCLMA_A2449.
17. Octanoyl-CoA => trans-Oct-2-enoyl-CoA. Octanoyl-CoA + FAD <=> trans-Oct-2-enoyl-CoA + FADH2 (R03777, EC 1.3.99.-). Catalysed by acyl-CoA dehydrogenase: VCLMA_A1522.
18. trans-Oct-2-enoyl-CoA <=> (S)-3-Hydroxyoctanoyl-CoA. (S)-3-Hydroxyoctanoyl-CoA <=> trans-Oct-2-enoyl-CoA + H2O (R04746, EC 4.2.1.17). Catalysed by 3-hydroxyacyl-CoA dehydrogenase / enoyl-CoA hydratase / 3-hydroxybutyryl-CoA epimerase: VCLMA_A0903; 3-hydroxyacyl-CoA dehydrogenase / enoyl-CoA hydratase / 3-hydroxybutyryl-CoA epimerase / enoyl-CoA isomerase: VCLMA_A2448.
19. (S)-3-Hydroxyoctanoyl-CoA <=> 3-Oxooctanoyl-CoA. (S)-3-Hydroxyoctanoyl-CoA + NAD+ <=> 3-Oxooctanoyl-CoA + NADH + H+ (R04745, EC 1.1.1.35). Catalysed by 3-hydroxyacyl-CoA dehydrogenase / enoyl-CoA hydratase / 3-hydroxybutyryl-CoA epimerase: VCLMA_A0903; 3-hydroxyacyl-CoA dehydrogenase / enoyl-CoA hydratase / 3-hydroxybutyryl-CoA epimerase / enoyl-CoA isomerase: VCLMA_A2448.
20. 3-Oxooctanoyl-CoA <=> Hexanoyl-CoA + Acetyl-CoA. Hexanoyl-CoA + Acetyl-CoA <=> CoA + 3-Oxooctanoyl-CoA (R04747, EC 2.3.1.16). Catalysed by acetyl-CoA acyltransferase: VCLMA_A0902, VCLMA_A2449.
21. Hexanoyl-CoA => trans-Hex-2-enoyl-CoA. Hexanoyl-CoA + FAD <=> trans-Hex-2-enoyl-CoA + FADH2 (R04751, EC 1.3.99.-). Catalysed by acyl-CoA dehydrogenase: VCLMA_A1522.
22. trans-Hex-2-enoyl-CoA <=> (S)-Hydroxyhexanoyl-CoA. (S)-Hydroxyhexanoyl-CoA <=> trans-Hex-2-enoyl-CoA + H2O (R04749, EC 4.2.1.17). Catalysed by 3-hydroxyacyl-CoA dehydrogenase / enoyl-CoA hydratase / 3-hydroxybutyryl-CoA epimerase: VCLMA_A0903; 3-hydroxyacyl-CoA dehydrogenase / enoyl-CoA hydratase / 3-hydroxybutyryl-CoA epimerase / enoyl-CoA isomerase: VCLMA_A2448.
23. (S)-Hydroxyhexanoyl-CoA <=> 3-Oxohexanoyl-CoA. (S)-Hydroxyhexanoyl-CoA + NAD+ <=> 3-Oxohexanoyl-CoA + NADH + H+ (R04748, EC 1.1.1.35). Catalysed by 3-hydroxyacyl-CoA dehydrogenase / enoyl-CoA hydratase / 3-hydroxybutyryl-CoA epimerase: VCLMA_A0903; 3-hydroxyacyl-CoA dehydrogenase / enoyl-CoA hydratase / 3-hydroxybutyryl-CoA epimerase / enoyl-CoA isomerase: VCLMA_A2448.
24. 3-Oxohexanoyl-CoA <=> Butanoyl-CoA + Acetyl-CoA. Acetyl-CoA + Butanoyl-CoA <=> CoA + 3-Oxohexanoyl-CoA (R01177, EC 2.3.1.16, 2.3.1.9). Catalysed by acetyl-CoA C-acetyltransferase: VCLMA_B0477; acetyl-CoA acyltransferase: VCLMA_A0902, VCLMA_A2449.
25. Butanoyl-CoA <=> Crotonoyl-CoA. Butanoyl-CoA + FAD <=> FADH2 + Crotonoyl-CoA (R01175, EC 1.3.99.-). Catalysed by acyl-CoA dehydrogenase: VCLMA_A1522.
26. Crotonoyl-CoA <=> (S)-3-Hydroxybutanoyl-CoA. (S)-3-Hydroxybutanoyl-CoA <=> Crotonoyl-CoA + H2O (R03026, EC 4.2.1.17). Catalysed by 3-hydroxyacyl-CoA dehydrogenase / enoyl-CoA hydratase / 3-hydroxybutyryl-CoA epimerase: VCLMA_A0903; 3-hydroxyacyl-CoA dehydrogenase / enoyl-CoA hydratase / 3-hydroxybutyryl-CoA epimerase / enoyl-CoA isomerase: VCLMA_A2448.
27. (S)-3-Hydroxybutanoyl-CoA <=> Acetoacetyl-CoA. (S)-3-Hydroxybutanoyl-CoA + NAD+ <=> Acetoacetyl-CoA + NADH + H+ (R01975, EC 1.1.1.35). Catalysed by 3-hydroxyacyl-CoA dehydrogenase / enoyl-CoA hydratase / 3-hydroxybutyryl-CoA epimerase: VCLMA_A0903; 3-hydroxyacyl-CoA dehydrogenase / enoyl-CoA hydratase / 3-hydroxybutyryl-CoA epimerase / enoyl-CoA isomerase: VCLMA_A2448.
28. Acetoacetyl-CoA <=> Acetyl-CoA. 2 Acetyl-CoA <=> CoA + Acetoacetyl-CoA (R00238, EC 2.3.1.16, 2.3.1.9). Catalysed by acetyl-CoA C-acetyltransferase: VCLMA_B0477; acetyl-CoA acyltransferase: VCLMA_A0902, VCLMA_A2449.

[Fatty acid biosynthesis, initiation (module M00082, complete in this genome)]
1. Acetyl-CoA => Malonyl-CoA. ATP + Acetyl-CoA + HCO3- <=> ADP + Orthophosphate + Malonyl-CoA (R00742, EC 6.4.1.2). Catalysed by acetyl-CoA carboxylase, biotin carboxylase subunit: VCLMA_A0259; acetyl-CoA carboxylase carboxyl transferase subunit alpha: VCLMA_A1967; acetyl-CoA carboxylase carboxyl transferase subunit beta: VCLMA_A0857; acetyl-CoA carboxylase biotin carboxyl carrier protein: VCLMA_A0260.
2. Malonyl-CoA => Malonyl-[acyl-carrier protein]. Malonyl-CoA + Acyl-carrier protein <=> CoA + Malonyl-[acyl-carrier protein] (R01626, EC 2.3.1.39). Catalysed by [acyl-carrier-protein] S-malonyltransferase: VCLMA_A1761.
3. From the substrate of step 1: Acetyl-CoA => Acetyl-[acyl-carrier protein]. Reaction R01624.
4. Acetyl-[acyl-carrier protein] + Malonyl-[acyl-carrier protein] => Acetoacetyl-[acp]. Reaction R04355 (VCLMA_A1843, VCLMA_A1758), as in step 1 of module M00083.
* Alternative to steps 3-4: Acetyl-CoA + Malonyl-[acyl-carrier protein] => Acetoacetyl-[acp]. Acetyl-CoA + Malonyl-[acyl-carrier protein] <=> Acetoacetyl-[acp] + CoA + CO2 (R10707, EC 2.3.1.180). Catalysed by 3-oxoacyl-[acyl-carrier-protein] synthase III: VCLMA_A1762, VCLMA_B0533.

[Further reactions]
* Hexadecanoic acid => Palmitoyl-CoA. ATP + Hexadecanoic acid + CoA <=> AMP + Palmitoyl-CoA + Diphosphate (R01280, EC 6.2.1.3). Catalysed by long-chain-fatty-acid---CoA ligase: VCLMA_A0220, VCLMA_A1725, VCLMA_A2052, VCLMA_A2186.
* Hexadecanoyl-[acp] => 3-Oxostearoyl-[acp]. Hexadecanoyl-[acp] + Malonyl-[acyl-carrier protein] <=> 3-Oxostearoyl-[acp] + Acyl-carrier protein + CO2 (R07762, EC 2.3.1.179, 2.3.1.41). Catalysed by 3-oxoacyl-[acyl-carrier-protein] synthase I: VCLMA_A1843; 3-oxoacyl-[acyl-carrier-protein] synthase II: VCLMA_A1758.
* 3-Oxostearoyl-[acp] => (3R)-3-Hydroxyoctadecanoyl-[acyl-carrier protein]. 3-Oxostearoyl-[acp] + NADPH + H+ <=> (3R)-3-Hydroxyoctadecanoyl-[acyl-carrier protein] + NADP+ (R07763, EC 1.1.1.100). Catalysed by 3-oxoacyl-[acyl-carrier protein] reductase: VCLMA_A1760.
* (3R)-3-Hydroxyoctadecanoyl-[acyl-carrier protein] => (2E)-Octadecenoyl-[acp]. (3R)-3-Hydroxyoctadecanoyl-[acyl-carrier protein] <=> (2E)-Octadecenoyl-[acp] + H2O (R07764, EC 2.3.1.-, 4.2.1.-). Catalysed by 3-hydroxyacyl-[acyl-carrier-protein] dehydratase: VCLMA_A1972.

[Modules complete in this genome]
* beta-Oxidation, acyl-CoA synthesis (M00086)
* Fatty acid biosynthesis, initiation (M00082)
* Fatty acid biosynthesis, elongation (M00083)
* beta-Oxidation (M00087)
